Organism: Caenorhabditis elegans
Category: Metabolite Pathway / Metabolic

Summary
Phosphatidylcholines (PC) are a class of phospholipids that incorporate a phosphocholine headgroup into a diacylglycerol backbone. They are the most abundant phospholipid in eukaryotic cell membranes and has both structural and signalling roles. In eukaryotes, there exist two phosphatidylcholine biosynthesis pathways: the Kennedy pathway and the methylation pathway. The Kennedy pathway begins with the direct phosphorylation of free choline into phosphocholine followed by conversion into CDP-choline and subsequently phosphatidylcholine. It is the major synthesis route in animals. In the visualization, all enzymes that are dark green in colour are membrane-localized. The first reaction of the Kennedy pathway involves the cytosol-localized enzyme choline/ethanolamine kinase catalyzing the conversion of choline into phosphocholine. Second, choline-phosphate cytidylyltransferase, localized to the endoplasmic reticulum membrane, catalyzes the conversion of phosphocholine to CDP-choline. Last, choline/ethanolaminephosphotransferase catalyzes phosphatidylcholine biosynthesis from CDP-choline. It requires either magnesium or manganese ions as cofactors. A parallel Kennedy pathway forms phosphatidylethanolamine from ethanolamine. Phosphatidylethanolamines (PE) are a class of phospholipids that incorporate a phosphoric acid headgroup into a diacylglycerol backbone. They are the second most abundant phospholipid in eukaryotic cell membranes, and contrary to phosphatidylcholine, they are concentrated with phosphatidylserine in the cell membrane's inner leaflet. Phosphatidylethanolamine is also synthesized from phosphatidylserine at the mitochondrial inner membrane by phosphatidylserine decarboxylase. Phosphatidylserine, itself, is synthesized using a base-exchange reaction with phosphatidylcholine. This reaction is catalyzed by phosphatidylserine synthase which is located in the endoplasmic reticulum membrane.

Reactions
1. Ethanolamine + Adenosine triphosphate => Adenosine diphosphate + Hydrogen Ion + O-Phosphoethanolamine; enzyme: Putative choline kinase B3 (ckb-3); EC 2.7.1.82
2. Cytidine triphosphate + O-Phosphoethanolamine => CDP-Ethanolamine + Pyrophosphate; enzyme: Phosphocholine CYtidylylTransferase (pcyt-2.1); EC 2.7.7.14
3. CDP-Ethanolamine + DG(18:1(9Z)/18:3(9Z,12Z,15Z)/0:0) => Cytidine monophosphate + PE(18:1(9Z)/18:3(9Z,12Z,15Z)); enzyme: Choline/EthanolaminePhosphoTransferase (cept-1)
4. Transport: PE(18:1(9Z)/18:3(9Z,12Z,15Z)) [Endoplasmic Reticulum Membrane] => PE(18:1(9Z)/18:3(9Z,12Z,15Z)) [Mitochondrial Inner Membrane]
5. Transport: PS(18:1(9Z)/18:3(9Z,12Z,15Z)) [Endoplasmic Reticulum Membrane] => PS(18:1(9Z)/18:3(9Z,12Z,15Z)) [Mitochondrial Inner Membrane]
6. PS(18:1(9Z)/18:3(9Z,12Z,15Z)) => PE(18:1(9Z)/18:3(9Z,12Z,15Z)) + Carbon dioxide; enzyme: Phosphatidylserine decarboxylase proenzyme, mitochondrial (psd-1)
7. CDP-Choline + DG(18:1(9Z)/18:3(9Z,12Z,15Z)/0:0) => Cytidine monophosphate + Hydrogen Ion + PC(18:1(9Z)/18:3(9Z,12Z,15Z)); enzyme: Choline/EthanolaminePhosphoTransferase (cept-1)
8. PC(18:1(9Z)/18:3(9Z,12Z,15Z)) + L-Serine => Choline + PS(18:1(9Z)/18:3(9Z,12Z,15Z)); enzyme: PhosphatidylSerine SYnthase (pssy-1); EC 2.7.8.-
9. Choline + Adenosine triphosphate => Adenosine diphosphate + Phosphorylcholine; enzyme: Putative choline kinase B3 (ckb-3)
10. Cytidine triphosphate + Phosphorylcholine => CDP-Choline + Pyrophosphate; enzyme: Putative choline-phosphate cytidylyltransferase (pcyt-1); EC 2.7.7.15

Proteins
PhosphatidylSerine SYnthase (pssy-1, Q09643); Phosphocholine CYtidylylTransferase (pcyt-2.1, X5LPX5); Putative choline-phosphate cytidylyltransferase (pcyt-1, P49583); Phosphatidylserine decarboxylase proenzyme, mitochondrial (psd-1, Q10949); Choline/EthanolaminePhosphoTransferase (cept-1, G5EC09); Putative choline kinase B3 (ckb-3, P46560)

Metabolites
Adenosine diphosphate; Adenosine triphosphate; CDP-Choline; CDP-Ethanolamine; Carbon dioxide; Choline; Cytidine monophosphate; Cytidine triphosphate; DG(18:1(9Z)/18:3(9Z,12Z,15Z)/0:0); Ethanolamine; Hydrogen Ion; L-Serine; O-Phosphoethanolamine; PC(18:1(9Z)/18:3(9Z,12Z,15Z)); PE(18:1(9Z)/18:3(9Z,12Z,15Z)); PS(18:1(9Z)/18:3(9Z,12Z,15Z)); Phosphorylcholine; Pyrophosphate

References
PMID 28978773, PMID 26121959, PMID 9851916, PMID 12758145

Pathway: Phosphatidylcholine/Phosphatidylethanolamine Biosynthesis PC(18:1(9Z)/18:3(9Z,12Z,15Z)) | PE(18:1(9Z)/18:3(9Z,12Z,15Z)) (SMP0100213, PW101240)